SRR9275368.asm1 (Gibbons-Lab/2021_microbiome_course_data): Cell Wall/Membrane/Envelope Metabolism
Organism: an organism or community that the file does not name
3 reactions and 2 genes.
The model file names no subsystems; reactions are grouped by the subsystem or pathway that their identifiers have in BiGG, VMH, KEGG or MetaCyc, so a group may be only a fragment of its pathway.

1. UDP-N-acetylglucosamine diphosphorylase
   N-Acetyl-D-glucosamine 1-phosphate + UTP + H+ => Diphosphate + UDP-N-acetyl-D-glucosamine  (cytosol)
   Genes: k141_300_121

2. UDP-N-acetylglucosamine 1-carboxyvinyltransferase
   Phosphoenolpyruvate + UDP-N-acetyl-D-glucosamine => Phosphate + UDP-N-acetyl-3-O-(1-carboxyvinyl)-D-glucosamine  (cytosol)
   Genes: k141_211_74

3. UDP-N-acetylglucosamine-N-acetylmuramyl-(pentapeptide)pyrophosphoryl-undecaprenol N-acetylglucosamine transferase
   Undecaprenyl-diphospho-N-acetylmuramoyl-L-alanyl-gamma-D-glutamyl-L-lysyl-D-alanyl-D-alanine + UDP-N-acetyl-D-glucosamine <=> Undecaprenyl-diphospho-N-acetylmuramoyl-(N-acetylglucosamine)-L-alanyl-gamma-D-glutamyl-L-lysyl-D-alanyl-D-alanine + UDP + H+  (cytosol)